One subsystem of KBase model GCF_000953135.1, a genome-scale metabolic model of Legionella fallonii LLAP-10: 6 reactions and 6 genes.
The model file names no subsystems; reactions are grouped by the subsystem or pathway that their identifiers have in BiGG, VMH, KEGG or MetaCyc, so a group may be only a fragment of its pathway.

reaction | equation | compartment | EC | gene rule | PMID
dTTP:alpha-D-glucose-1-phosphate thymidylyltransferase | Glucose-1-phosphate + TTP ⇌ PPi + dTDPglucose | cytosol | 2.7.7.24 | LFA_RS16885 | -
dTDPglucose 4,6-hydro-lyase | dTDPglucose → H2O + dTDP-4-oxo-6-deoxy-D-glucose | cytosol | 4.2.1.46 | LFA_RS16890 | -
dTDP-4-dehydro-6-deoxy-D-glucose 3,5-epimerase | dTDP-4-oxo-6-deoxy-D-glucose ⇌ dTDP-4-oxo-L-rhamnose | cytosol | 5.1.3.13 | LFA_RS16870 | -
dTDP-6-deoxy-L-mannose:NADP+ 4-oxidoreductase | NADP + dTDP-rhamnose ⇌ NADPH + H+ + dTDP-4-oxo-L-rhamnose | cytosol | 1.1.1.133 | LFA_RS16875 | -
1D-myo-Inositol 3-phosphate phosphohydrolase | H2O + Inositol 3-phosphate → Phosphate + L-Inositol | cytosol | 3.1.3.25 | LFA_RS07975 | -
ATP:D-glucose 6-phosphotransferase | ATP + D-Glucose ⇌ ADP + H+ + D-glucose-6-phosphate | cytosol | 2.7.1.1, 2.7.1.2 | LFA_RS12280 | -

Genes: LFA_RS16870, LFA_RS16890, LFA_RS16885, LFA_RS07975, LFA_RS12280, LFA_RS16875

Subsystem: Streptomycin biosynthesis